Pseudomonas_aeruginosa_PAO1_SEED_model (yw595/SEED): genome-scale metabolic model of Pseudomonas aeruginosa PAO1
File Seed208964.1.xml in the GitHub repository yw595/SEED.

The model has 1410 reactions, 1329 metabolites and 1120 genes. Metabolites by compartment: cytosol 1088, extracellular 241.

Subsystems (reactions, genes):
- Reactions with no subsystem: 656, 461
- Exchange and demand reactions: 121, 0
- Fatty Acid Biosynthesis FASII: 33, 15
- Coenzyme B12 biosynthesis: 26, 17
- Purine conversions: 25, 18
- pyrimidine conversions: 21, 14
- Folate Biosynthesis: 19, 17
- Methionine Biosynthesis: 18, 17
- Branched-Chain Amino Acid Biosynthesis: 16, 12
- TCA Cycle: 14, 18
- KDO2-Lipid A biosynthesis: 13, 12
- NAD and NADP cofactor biosynthesis global: 13, 15
- De Novo Purine Biosynthesis: 12, 13
- Heme and Siroheme Biosynthesis: 12, 12
- Leucine Degradation and HMG-CoA Metabolism: 11, 17
- Pyridoxin (Vitamin B6) Biosynthesis: 10, 10
- Glutamine, Glutamate, Aspartate and Asparagine Biosynthesis: 10, 16
- Coenzyme A Biosynthesis: 10, 11
- Arginine Biosynthesis: 9, 11
- Isoleucine degradation: 9, 30
- Mevalonate Branch of Isoprenoid Biosynthesis: 9, 7
- Histidine Biosynthesis: 9, 10
- Valine degradation: 9, 26
- Tryptophan synthesis: 9, 10
- Proline, 4-hydroxyproline uptake and utilization: 8, 5
- Ubiquinone Biosynthesis: 8, 11
- Arginine and Ornithine Degradation: 8, 9
- Riboflavin, FMN and FAD metabolism: 8, 6
- n-Phenylalkanoic acid degradation: 8, 14
- Common Pathway For Synthesis of Aromatic Compounds (DAHP synthase to chorismate): 7, 14
- Inorganic Sulfur Assimilation: 7, 9
- Glycerol and Glycerol-3-phosphate Uptake and Utilization: 7, 11
- Lysine degradation: 7, 8
- Aromatic amino acid degradation: 7, 8
- Polyamine Metabolism: 7, 10
- Cobalamin synthesis: 7, 8
- Formaldehyde assimilation: Ribulose monophosphate pathway: 7, 8
- Lysine Biosynthesis DAP Pathway: 7, 9
- Methionine Salvage: 6, 5
- Glycolysis and Gluconeogenesis: 6, 6
- Methylcitrate cycle: 6, 8
- Pterin biosynthesis: 6, 5
- Histidine Degradation: 6, 7
- Pyrimidine utilization: 6, 3
- Thiamin biosynthesis: 6, 5
- Pyruvate metabolism I: anaplerotic reactions, PEP: 6, 8
- Pentose phosphate pathway: 5, 5
- Proline Synthesis: 5, 4
- Glycolate, glyoxylate interconversions: 5, 2
- Catechol branch of beta-ketoadipate pathway: 5, 7
- Phenylalanine and Tyrosine Branches from Chorismate: 5, 4
- MLST: 5, 5
- Fermentations: Mixed acid: 4, 3
- Protocatechuate branch of beta-ketoadipate pathway: 4, 8
- Sialic Acid Metabolism: 4, 3
- dTDP-rhamnose synthesis: 4, 5
- Pyruvate metabolism II: acetyl-CoA, acetogenesis from pyruvate: 4, 10
- LOS core oligosaccharide biosynthesis: 4, 3
- Pyruvate Alanine Serine Interconversions: 4, 5
- Biotin biosynthesis: 4, 5
- Threonine and Homoserine Biosynthesis: 4, 5
- Acetyl-CoA fermentation to Butyrate: 3, 4
- Butanol Biosynthesis: 3, 15
- Inositol catabolism: 3, 4
- D-gluconate and ketogluconates metabolism: 3, 5
- Isoprenoid Biosynthesis: 3, 2
- Serine Biosynthesis: 3, 8
- Mannose Metabolism: 3, 2
- Deoxyribose and Deoxynucleoside Catabolism: 3, 2
- Glycine cleavage system: 3, 7
- Sucrose Metabolism: 3, 2
- Fermentations: Lactate: 3, 2
- Choline and Betaine Uptake and Betaine Biosynthesis: 3, 2
- Glycerolipid and Glycerophospholipid Metabolism in Bacteria: 3, 9
- Macromolecule biosynthesis: 3, 110
- Ribitol, Xylitol, Arabitol, Mannitol and Sorbitol utilization: 2, 2
- Acetoin, butanediol metabolism: 2, 1
- Siderophore enterobactin biosynthesis and ferric enterbactin transport: 2, 4
- Methylglyoxal Metabolism: 2, 4
- Protection from Reactive Oxygen Species: 2, 6
- Chitin and N-acetylglucosamine utilization: 2, 2
- Glyoxylate bypass: 2, 3
- Alanine biosynthesis: 2, 3
- D-ribose utilization: 2, 2
- Carotenoids: 2, 2
- One-carbon metabolism by tetrahydropterines: 2, 3
- Glutathione synthesis: 2, 2
- Threonine degradation: 1, 2
- CMP-N-acetylneuraminate Biosynthesis: 1, 1
- Trehalose Biosynthesis: 1, 1
- Methicillin resistance in Staphylococci: 1, 1
- Fructose utilization: 1, 1
- Protein Acetylation and Deacetylation in Bacteria: 1, 2
- Di-Inositol-Phosphate biosynthesis: 1, 1
- Sucrose utilization: 1, 1
- Calvin-Benson cycle: 1, 1
- Menaquinone and Phylloquinone Biosynthesis: 1, 1
- Respiratory dehydrogenases 1: 1, 2
- Lipid A-Ara4N pathway ( Polymyxin resistance ): 1, 3
- Glu-tRNA(Gln) transamidation: 1, 1
- Chorismate Synthesis: 1, 2
- tRNA modification Archaea Henri: 1, 3
- Teichoic and lipoteichoic acids biosynthesis: 1, 1
- Alginate metabolism: 1, 1
- Beta-Glucoside Metabolism: 1, 1
- Threonine anaerobic catabolism gene cluster: 1, 1
- N-linked Glycosylation in Bacteria: 1, 3
- Phenylalanine synthesis: 1, 2
- Trehalose Uptake and Utilization: 1, 1
- Serine-glyoxylate cycle: 1, 1
- Propanediol utilization: 1, 1
- Formate dehydrogenase: 1, 5
- Ethanolamine utilization: 1, 2
- tRNA processing: 1, 7
- Succinate dehydrogenase: 1, 4
- D-galactarate, D-glucarate and D-glycerate catabolism: 1, 3
- Entner-Doudoroff Pathway: 1, 1
- Terminal cytochrome C oxidases: 1, 13
- Urea decomposition: 1, 7
- Glyoxylate Synthesis: 1, 1

Biomass reaction Biomass: 34.7965 H2O + 40.1701 ATP + 0.00389105 NAD + 0.00389105 NADP + 0.00389105 CoA + 0.00389105 FAD + 0.00389105 Pyridoxal phosphate + 0.00389105 S-Adenosyl-L-methionine + 0.256013 L-Glutamate + 0.00389105 Heme + 0.00389105 Mn2+ + 0.595803 Glycine + 0.00389105 Zn2+ + 0.500058 L-Alanine + 0.209101 GTP + 0.333546 L-Lysine + 0.234679 L-Aspartate + 0.00389105 GSH + 0.00389105 Sulfate + 0.288275 L-Arginine + 0.129877 CTP + 0.256013 L-Glutamine + 0.209702 L-Serine + 0.00389105 TPP + 0.00389105 Cu2+ + 0.149341 L-Methionine + 0.140267 UTP + 0.00389105 Ca2+ + 0.0551573 L-Tryptophan + 0.180562 L-Phenylalanine + 0.134251 L-Tyrosine + 0.0889802 L-Cysteine + 0.00389105 Tetrahydrofolate + 0.00389105 Cl- + 0.438657 L-Leucine + 0.00785633 dATP + 0.00389105 Putrescine + 0.0926226 L-Histidine + 0.215426 L-Proline + 0.234679 L-Asparagine + 0.00389105 Co2+ + 0.411598 L-Valine + 0.246647 L-Threonine + 0.00389105 Calomide + 0.00389105 10-Formyltetrahydrofolate + 0.00389105 K+ + 0.00389105 Riboflavin + 0.0156345 dGTP + 0.00389105 Mg_Mg + 0.00389105 Spermidine + 0.282551 L-Isoleucine + 0.00389105 5-Methyltetrahydrofolate + 0.0156345 dCTP + 0.00785633 TTP + 0.00389105 Siroheme + 0.0290879 Bactoprenyl diphosphate + 0.00389105 Fe2+ + 0.00389105 fe3 + 0.00389105 ACP + 0.0290879 core oligosaccharide lipid A + 0.010648 phosphatidylethanolamine dioctadecanoyl + 0.010648 Phosphatidylglycerol dioctadecanoyl + 0.00389105 Ubiquinone-8 + 0.0290879 Peptidoglycan polymer (n subunits) + 0.010648 Diisoheptadecanoylphosphatidylethanolamine + 0.010648 Dianteisoheptadecanoylphosphatidylethanolamine + 0.010648 Diisoheptadecanoylphosphatidylglycerol + 0.010648 Dianteisoheptadecanoylphosphatidylglycerol + 0.010648 Stearoylcardiolipin (B. subtilis) + 0.010648 Isoheptadecanoylcardiolipin (B. subtilis) + 0.010648 Anteisoheptadecanoylcardiolipin (B. subtilis) + Protein biosynthesis + DNA replication + RNA transcription => 40 ADP + 39.9961 Phosphate + 0.602401 PPi + 40 H+ + 0.00389105 Dimethylbenzimidazole + 0.00389105 Cobinamide + Biomass + 0.00389105 apo-ACP + 0.0290879 Peptidoglycan polymer (n-1 subunits)